Starch and sucrose metabolism in Bacteroides fragilis 638R
Subsystem of Bacteroides fragilis 638R (cgj-tang/MAMBO_MCMC_run), a genome-scale metabolic model of Bacteroides fragilis 638R. It holds 15 reactions and 21 genes.
The model file names no subsystems; reactions are grouped by the subsystem or pathway that their identifiers have in BiGG, VMH, KEGG or MetaCyc, so a group may be only a fragment of its pathway.

1. alpha-amylase, extracellular (strch1 -> strch2) (AMY1e), EC 3.2.1.1
   8 Water + starch, structure 1 (1,6-{7[1,4-Glc], 4[1,4-Glc]}) → 8 D-glucose + starch, structure 2 (1,6-{2[1,4-Glc], [1,4-Glc]})  (extracellular)

2. oligo-1,6-glucosidase (strch2 ->strch3), extracellular (O16G2e), EC 3.2.1.10
   Water + starch, structure 2 (1,6-{2[1,4-Glc], [1,4-Glc]}) → D-glucose + Maltose  (extracellular)

3. alpha-amylase, extracellular (glygn2 -> glygn4) (AMY2e), EC 3.2.1.1
   glycogen, structure 2 (glycogenin-1,6-{7[1,4-Glc], 4[1,4-Glc]}) + 8 Water → 8 D-glucose + glycogen, structure 4 (glycogenin-1,6-{2[1,4-Glc], [1,4-Glc]})  (extracellular)

4. oligo-1,6-glucosidase (glygn4 -> glygn5), extracellular (O16G1e), EC 3.2.1.10
   glycogen, structure 4 (glycogenin-1,6-{2[1,4-Glc], [1,4-Glc]}) + Water → D-glucose + glycogen, structure 5 (glycogenin-2[1,4-Glc])  (extracellular)

5. glucoamylase, extracellular (glygn5 -> malt) (GAMYe), EC 3.2.1.3
   glycogen, structure 5 (glycogenin-2[1,4-Glc]) + Water → Tyr-194 of apo-glycogenin protein (primer for glycogen synthesis) + Maltose  (extracellular)

6. Amylopectin hydrolysis (AMYLOPECTe)
   Amylopectin, 900 repeat units + 299 Water → 300 maltotriose  (extracellular)

7. 1,4-beta-D-Glucan glucohydrolase (BGLA), EC 3.2.1.21
   cellobiose + Water → 2 D-glucose  (cytosol)
   Genes: 862962.26.peg.835 or 862962.26.peg.938 or 862962.26.peg.337 or 862962.26.peg.3004 or 862962.26.peg.2999 or 862962.26.peg.844

8. beta-glucosidase (methyl-alpha-D-glucoside) (MADGBG), EC 3.2.1.21
   Water + alpha-Methyl-D-glucoside ⇌ D-glucose + methanol  (cytosol)
   Genes: 862962.26.peg.835 or 862962.26.peg.938 or 862962.26.peg.337 or 862962.26.peg.3004 or 862962.26.peg.2999 or 862962.26.peg.844

9. beta-glucosidase (MBDGBG), EC 3.2.1.21
   Water + beta-Methylglucoside ⇌ D-glucose + methanol  (cytosol)
   Genes: 862962.26.peg.835 or 862962.26.peg.938 or 862962.26.peg.337 or 862962.26.peg.3004 or 862962.26.peg.2999 or 862962.26.peg.844

10. Maltose phosphorylase (MLTP4), EC 2.4.1.8
   Maltose + hydrogenphosphate ⇌ beta D-Glucose 1-phosphate + D-glucose  (cytosol)
   Genes: 862962.26.peg.3279 and 862962.26.peg.3279

11. alpha,alpha-Trehalose:orthophosphate beta-D-glucosyltransferase (TREGLUDR2), EC 2.4.1.64
   hydrogenphosphate + Trehalose ⇌ beta D-Glucose 1-phosphate + D-glucose  (cytosol)
   Genes: 862962.26.peg.3279 and 862962.26.peg.3279

12. 1,4-beta-D-Glucan glucohydrolase, reversible (BGLAr), EC 3.2.1.21
   cellobiose + Water ⇌ 2 beta D-glucose  (cytosol)
   Genes: 862962.26.peg.835 or 862962.26.peg.938 or 862962.26.peg.337 or 862962.26.peg.3004 or 862962.26.peg.2999 or 862962.26.peg.844 or 862962.26.peg.399 or 862962.26.peg.400 or 862962.26.peg.4441

13. Glycogen phosphorylase (GLCP3), EC 2.4.1.1
   Glycogen + proton + hydrogenphosphate ⇌ D-Glucose 1-phosphate + glycogen(n-1)  (cytosol)
   Genes: 862962.26.peg.2833

14. Glucose-1-phosphate cytidylyltransferase (EC 2.7.7.33) (G1PCT)
   CTP + D-Glucose 1-phosphate + proton ⇌ CDPglucose + Diphosphate  (cytosol)
   Genes: 862962.26.peg.3623 or 862962.26.peg.2670 or 862962.26.peg.805

15. alpha-glucosidase (MALT), EC 3.2.1.20
   Water + Maltose → 2 D-glucose  (cytosol)
   Genes: 862962.26.peg.1279 or 862962.26.peg.3451 or 862962.26.peg.1146 or 862962.26.peg.3994 or 862962.26.peg.561 or 862962.26.peg.1337 or 862962.26.peg.1410